Fatty acid synthesis in Staphylococcus aureus subsp aureus ED98
Subsystem of AGORA2 Staphylococcus aureus subsp aureus ED98, a genome-scale metabolic model of Staphylococcus aureus subsp aureus ED98, version 2.01. It holds 124 reactions and 11 genes.

1. 2-methylpropionyl-ACPmalonyl-[acyl-carrier-protein] C-acyltransferase (decarboxylating), EC 2.3.1.41
   2-methylpropionyl-ACP,isobutyryl-ACP + H+ + Malonyl-[acyl-carrier protein] => 4-methyl-3-oxo-pentanoyl-ACP + acyl carrier protein + CO2  (cytosol)
   Genes: SAAV_RS04890 and SAAV_RS04885

2. 4-methyl-3-oxo-pentanoyl-ACPNADP+ oxidoreductase, EC 1.1.1.100
   4-methyl-3-oxo-pentanoyl-ACP + H+ + NADPH <=> 4-methyl-3-hydroxy-pentanoyl-ACP + NADP+  (cytosol)
   Genes: SAAV_RS06200

3. 3-methylbutanoyl-ACPmalonyl-[acyl-carrier-protein] C-acyltransferase (decarboxylating), EC 2.3.1.41
   3-methylbutanoyl-ACP,isovaleryl-ACP + H+ + Malonyl-[acyl-carrier protein] => 5-methyl-3-oxo-hexanoyl-ACP + acyl carrier protein + CO2  (cytosol)
   Genes: SAAV_RS04890 and SAAV_RS04885

4. 5-methyl-3-oxo-hexanoyl-ACPNADP+ oxidoreductase, EC 1.1.1.100
   5-methyl-3-oxo-hexanoyl-ACP + H+ + NADPH <=> 5-methyl-3-hydroxy-hexanoyl-ACP + NADP+  (cytosol)
   Genes: SAAV_RS06200

5. 5-methyl-3-hydroxy-hexanoyl-ACP hydro-lyase, EC 4.2.1.59
   5-methyl-3-hydroxy-hexanoyl-ACP => 5-methyl-trans-hex-2-enoyl-ACP + H2O  (cytosol)

6. 5-methyl-trans-hex-2-enoyl-ACPNAD+ oxidoreductase (A-specific), EC 1.3.1.9
   5-methyl-trans-hex-2-enoyl-ACP + H+ + NADH => 5-methyl-hexanoyl-ACP + NAD+  (cytosol)
   Genes: SAAV_RS05025

7. 5-methyl-hexanoyl-ACPmalonyl-[acyl-carrier-protein] C-acyltransferase (decarboxylating), EC 2.3.1.41
   5-methyl-hexanoyl-ACP + H+ + Malonyl-[acyl-carrier protein] => 7-methyl-3-oxo-octanoyl-ACP + acyl carrier protein + CO2  (cytosol)
   Genes: SAAV_RS04885 and SAAV_RS04890

8. 7-methyl-3-oxo-octanoyl-ACPNADP+ oxidoreductase, EC 1.1.1.100
   7-methyl-3-oxo-octanoyl-ACP + H+ + NADPH <=> 7-methyl-3-hydroxy-octanoyl-ACP + NADP+  (cytosol)
   Genes: SAAV_RS06200

9. 7-methyl-3-hydroxy-octanoyl-ACP hydro-lyase, EC 4.2.1.59
   7-methyl-3-hydroxy-octanoyl-ACP => 7-methyl-trans-oct-2-enoyl-ACP + H2O  (cytosol)

10. 7-methyl-trans-oct-2-enoyl-ACPNAD+ oxidoreductase (A-specific), EC 1.3.1.9
   7-methyl-trans-oct-2-enoyl-ACP + H+ + NADH => 7-methyl-octanoyl-ACP + NAD+  (cytosol)
   Genes: SAAV_RS05025

11. 7-methyl-octanoyl-ACPmalonyl-[acyl-carrier-protein] C-acyltransferase (decarboxylating), EC 2.3.1.41
   7-methyl-octanoyl-ACP + H+ + Malonyl-[acyl-carrier protein] => 9-methyl-3-oxo-decanoyl-ACP + acyl carrier protein + CO2  (cytosol)
   Genes: SAAV_RS04885 and SAAV_RS04890

12. 9-methyl-3-oxo-decanoyl-ACPNADP+ oxidoreductase, EC 1.1.1.100
   9-methyl-3-oxo-decanoyl-ACP + H+ + NADPH <=> 9-methyl-3-hydroxy-decanoyl-ACP + NADP+  (cytosol)
   Genes: SAAV_RS06200

13. 9-methyl-3-hydroxy-decanoyl-ACP hydro-lyase, EC 4.2.1.59
   9-methyl-3-hydroxy-decanoyl-ACP => 9-methyl-trans-dec-2-enoyl-ACP + H2O  (cytosol)

14. 9-methyl-trans-dec-2-enoyl-ACPNAD+ oxidoreductase (A-specific), EC 1.3.1.9
   9-methyl-trans-dec-2-enoyl-ACP + H+ + NADH => 9-methyl-decanoyl-ACP + NAD+  (cytosol)
   Genes: SAAV_RS05025

15. 9-methyl-decanoyl-ACPmalonyl-[acyl-carrier-protein] C-acyltransferase (decarboxylating), EC 2.3.1.41
   9-methyl-decanoyl-ACP + H+ + Malonyl-[acyl-carrier protein] => 11-methyl-3-oxo-dodecanoyl-ACP + acyl carrier protein + CO2  (cytosol)
   Genes: SAAV_RS04885 and SAAV_RS04890

16. 11-methyl-3-oxo-dodecanoyl-ACPNADP+ oxidoreductase, EC 1.1.1.100
   11-methyl-3-oxo-dodecanoyl-ACP + H+ + NADPH <=> 11-methyl-3-hydroxy-dodecanoyl-ACP + NADP+  (cytosol)
   Genes: SAAV_RS06200

17. 11-methyl-3-hydroxy-dodecanoyl-ACP hydro-lyase, EC 4.2.1.59
   11-methyl-3-hydroxy-dodecanoyl-ACP => 11-methyl-trans-dodec-2-enoyl-ACP + H2O  (cytosol)

18. 11-methyl-trans-dodec-2-enoyl-ACPNAD+ oxidoreductase (A-specific), EC 1.3.1.9
   11-methyl-trans-dodec-2-enoyl-ACP + H+ + NADH => 11-methyl-dodecanoyl-ACP + NAD+  (cytosol)
   Genes: SAAV_RS05025

19. 11-methyl-dodecanoyl-ACPmalonyl-[acyl-carrier-protein] C-acyltransferase (decarboxylating), EC 2.3.1.41
   11-methyl-dodecanoyl-ACP + H+ + Malonyl-[acyl-carrier protein] => 13-methyl-3-oxo-tetra-decanoyl-ACP + acyl carrier protein + CO2  (cytosol)
   Genes: SAAV_RS04885 and SAAV_RS04890

20. 13-methyl-3-oxo-tetra-decanoyl-ACPNADP+ oxidoreductase, EC 1.1.1.100
   13-methyl-3-oxo-tetra-decanoyl-ACP + H+ + NADPH <=> 13-methyl-3-hydroxy-tetra-decanoyl-ACP + NADP+  (cytosol)
   Genes: SAAV_RS06200

21. 13-methyl-3-hydroxy-tetra-decanoyl-ACP hydro-lyase, EC 4.2.1.59
   13-methyl-3-hydroxy-tetra-decanoyl-ACP => 13-methyl-trans-tetra-dec-2-enoyl-ACP + H2O  (cytosol)

22. 13-methyl-trans-tetra-dec-2-enoyl-ACPNAD+ oxidoreductase (A-specific), EC 1.3.1.9
   13-methyl-trans-tetra-dec-2-enoyl-ACP + H+ + NADH => 13-methyl-tetra-decanoyl-ACP + NAD+  (cytosol)
   Genes: SAAV_RS05025

23. 13-methyl-tetra-decanoyl-ACPmalonyl-[acyl-carrier-protein] C-acyltransferase (decarboxylating), EC 2.3.1.41
   13-methyl-tetra-decanoyl-ACP + H+ + Malonyl-[acyl-carrier protein] => 15-methyl-3-oxo-hexa-decanoyl-ACP + acyl carrier protein + CO2  (cytosol)
   Genes: SAAV_RS04890 and SAAV_RS04885

24. 15-methyl-3-oxo-hexa-decanoyl-ACPNADP+ oxidoreductase, EC 1.1.1.100
   15-methyl-3-oxo-hexa-decanoyl-ACP + H+ + NADPH <=> 15-methyl-3-hydroxy-hexa-decanoyl-ACP + NADP+  (cytosol)
   Genes: SAAV_RS06200

25. 15-methyl-3-hydroxy-hexa-decanoyl-ACP hydro-lyase, EC 4.2.1.59
   15-methyl-3-hydroxy-hexa-decanoyl-ACP => 15-methyl-trans-hexa-dec-2-enoyl-ACP + H2O  (cytosol)

26. 15-methyl-trans-hexa-dec-2-enoyl-ACPNAD+ oxidoreductase (A-specific), EC 1.3.1.9
   15-methyl-trans-hexa-dec-2-enoyl-ACP + H+ + NADH => 15-methyl-hexa-decanoyl-ACP + NAD+  (cytosol)
   Genes: SAAV_RS05025

27. 4-methyl-3-oxo-hexanoyl-ACPmalonyl-[acyl-carrier-protein] C-acyltransferase (decarboxylating), EC 2.3.1.41
   2-methylbutanoyl-ACP,2-methylbutyryl-ACP + H+ + Malonyl-[acyl-carrier protein] => 4-methyl-3-oxo-hexanoyl-ACP + acyl carrier protein + CO2  (cytosol)
   Genes: SAAV_RS04890 and SAAV_RS04885

28. 4-methyl-3-oxo-hexanoyl-ACPNADP+ oxidoreductase, EC 1.1.1.100
   4-methyl-3-oxo-hexanoyl-ACP + H+ + NADPH <=> 4-methyl-3-hydroxy-hexanoyl-ACP + NADP+  (cytosol)
   Genes: SAAV_RS06200

29. 4-methyl-3-hydroxy-hexanoyl-ACP hydro-lyase, EC 4.2.1.59
   4-methyl-3-hydroxy-hexanoyl-ACP => 4-methyl-trans-hex-2-enoyl-ACP + H2O  (cytosol)

30. 4-methyl-trans-hex-2-enoyl-ACPNAD+ oxidoreductase (A-specific), EC 1.3.1.9
   4-methyl-trans-hex-2-enoyl-ACP + H+ + NADH => 4-methyl-hexanoyl-ACP + NAD+  (cytosol)
   Genes: SAAV_RS05025

31. 4-methyl-hexanoyl-ACPmalonyl-[acyl-carrier-protein] C-acyltransferase (decarboxylating), EC 2.3.1.41
   4-methyl-hexanoyl-ACP + H+ + Malonyl-[acyl-carrier protein] => 6-methyl-3-oxo-octanoyl-ACP + acyl carrier protein + CO2  (cytosol)
   Genes: SAAV_RS04885 and SAAV_RS04890

32. 6-methyl-3-oxo-octanoyl-ACPNADP+ oxidoreductase, EC 1.1.1.100
   6-methyl-3-oxo-octanoyl-ACP + H+ + NADPH <=> 6-methyl-3-hydroxy-octanoyl-ACP + NADP+  (cytosol)
   Genes: SAAV_RS06200

33. 6-methyl-3-hydroxy-octanoyl-ACP hydro-lyase, EC 4.2.1.59
   6-methyl-3-hydroxy-octanoyl-ACP => 6-methyl-trans-oct-2-enoyl-ACP + H2O  (cytosol)

34. 6-methyl-trans-oct-2-enoyl-ACPNAD+ oxidoreductase (A-specific), EC 1.3.1.9
   6-methyl-trans-oct-2-enoyl-ACP + H+ + NADH => 6-methyl-octanoyl-ACP + NAD+  (cytosol)
   Genes: SAAV_RS05025

35. 6-methyl-octanoyl-ACPmalonyl-[acyl-carrier-protein] C-acyltransferase (decarboxylating), EC 2.3.1.41
   6-methyl-octanoyl-ACP + H+ + Malonyl-[acyl-carrier protein] => 8-methyl-3-oxo-decanoyl-ACP + acyl carrier protein + CO2  (cytosol)
   Genes: SAAV_RS04890 and SAAV_RS04885

36. 8-methyl-3-oxo-decanoyl-ACPNADP+ oxidoreductase, EC 1.1.1.100
   8-methyl-3-oxo-decanoyl-ACP + H+ + NADPH <=> 8-methyl-3-hydroxy-decanoyl-ACP + NADP+  (cytosol)
   Genes: SAAV_RS06200

37. 8-methyl-3-hydroxy-decanoyl-ACP hydro-lyase, EC 4.2.1.59
   8-methyl-3-hydroxy-decanoyl-ACP => 8-methyl-trans-dec-2-enoyl-ACP + H2O  (cytosol)

38. 8-methyl-trans-dec-2-enoyl-ACPNAD+ oxidoreductase (A-specific), EC 1.3.1.9
   8-methyl-trans-dec-2-enoyl-ACP + H+ + NADH => 8-methyl-decanoyl-ACP + NAD+  (cytosol)
   Genes: SAAV_RS05025

39. 8-methyl-decanoyl-ACPmalonyl-[acyl-carrier-protein] C-acyltransferase (decarboxylating), EC 2.3.1.41
   8-methyl-decanoyl-ACP + H+ + Malonyl-[acyl-carrier protein] => 10-methyl-3-oxo-dodecanoyl-ACP + acyl carrier protein + CO2  (cytosol)
   Genes: SAAV_RS04890 and SAAV_RS04885

40. 10-methyl-3-oxo-dodecanoyl-ACPNADP+ oxidoreductase, EC 1.1.1.100
   10-methyl-3-oxo-dodecanoyl-ACP + H+ + NADPH <=> 10-methyl-3-hydroxy-dodecanoyl-ACP + NADP+  (cytosol)
   Genes: SAAV_RS06200

41. 10-methyl-3-hydroxy-dodecanoyl-ACP hydro-lyase, EC 4.2.1.59
   10-methyl-3-hydroxy-dodecanoyl-ACP => 10-methyl-trans-dodec-2-enoyl-ACP + H2O  (cytosol)

42. 10-methyl-trans-dodec-2-enoyl-ACPNAD+ oxidoreductase (A-specific), EC 1.3.1.9
   10-methyl-trans-dodec-2-enoyl-ACP + H+ + NADH => 10-methyl-dodecanoyl-ACP + NAD+  (cytosol)
   Genes: SAAV_RS05025

43. 10-methyl-dodecanoyl-ACPmalonyl-[acyl-carrier-protein] C-acyltransferase (decarboxylating), EC 2.3.1.41
   10-methyl-dodecanoyl-ACP + H+ + Malonyl-[acyl-carrier protein] => 12-methyl-3-oxo-tetra-decanoyl-ACP + acyl carrier protein + CO2  (cytosol)
   Genes: SAAV_RS04890 and SAAV_RS04885

44. 12-methyl-3-oxo-tetra-decanoyl-ACPNADP+ oxidoreductase, EC 1.1.1.100
   12-methyl-3-oxo-tetra-decanoyl-ACP + H+ + NADPH <=> 12-methyl-3-hydroxy-tetra-decanoyl-ACP + NADP+  (cytosol)
   Genes: SAAV_RS06200

45. 12-methyl-3-hydroxy-tetra-decanoyl-ACP hydro-lyase, EC 4.2.1.59
   12-methyl-3-hydroxy-tetra-decanoyl-ACP => 12-methyl-trans-tetra-dec-2-enoyl-ACP + H2O  (cytosol)

46. 12-methyl-trans-tetra-dec-2-enoyl-ACPNAD+ oxidoreductase (A-specific), EC 1.3.1.9
   12-methyl-trans-tetra-dec-2-enoyl-ACP + H+ + NADH => 12-methyl-tetra-decanoyl-ACP + NAD+  (cytosol)
   Genes: SAAV_RS05025

47. 12-methyl-tetra-decanoyl-ACPmalonyl-[acyl-carrier-protein] C-acyltransferase (decarboxylating), EC 2.3.1.41
   12-methyl-tetra-decanoyl-ACP + H+ + Malonyl-[acyl-carrier protein] => 14-methyl-3-oxo-hexa-decanoyl-ACP + acyl carrier protein + CO2  (cytosol)
   Genes: SAAV_RS04885 and SAAV_RS04890

48. 14-methyl-3-oxo-hexa-decanoyl-ACPNADP+ oxidoreductase, EC 1.1.1.100
   14-methyl-3-oxo-hexa-decanoyl-ACP + H+ + NADPH <=> 14-methyl-3-hydroxy-hexa-decanoyl-ACP + NADP+  (cytosol)
   Genes: SAAV_RS06200

49. 14-methyl-3-hydroxy-hexa-decanoyl-ACP hydro-lyase, EC 4.2.1.59
   14-methyl-3-hydroxy-hexa-decanoyl-ACP => 14-methyl-trans-hexa-dec-2-enoyl-ACP + H2O  (cytosol)

50. 14-methyl-trans-hexa-dec-2-enoyl-ACPNAD+ oxidoreductase (A-specific), EC 1.3.1.9
   14-methyl-trans-hexa-dec-2-enoyl-ACP + H+ + NADH => 14-methyl-hexa-decanoyl-ACP + NAD+  (cytosol)
   Genes: SAAV_RS05025

51. acyl-CoA dehydrogenase (octanoyl-CoA), reversed, EC 1.3.8.7, 1.3.8.8
   H+ + NADH + trans-Oct-2-enoyl-CoA => NAD+ + Octanoyl-CoA (n-C8:0CoA)  (cytosol)
   Genes: SAAV_RS00730 or SAAV_RS12080

52. acyl-CoA dehydrogenase (decanoyl-CoA), reversed, EC 1.3.8.7, 1.3.8.8
   trans-Dec-2-enoyl-CoA + H+ + NADH => Decanoyl-CoA (n-C10:0CoA) + NAD+  (cytosol)
   Genes: SAAV_RS00730 or SAAV_RS12080

53. acyl-CoA dehydrogenase (dodecanoyl-CoA), reversed, EC 1.3.8.7, 1.3.8.8
   trans-Dodec-2-enoyl-CoA + H+ + NADH => Dodecanoyl-CoA (n-C12:0CoA) + NAD+  (cytosol)
   Genes: SAAV_RS12080 or SAAV_RS00730

54. acyl-CoA dehydrogenase (tetradecanoyl-CoA), reversed, EC 1.3.8.7, 1.3.8.8
   H+ + NADH + trans-Tetradec-2-enoyl-CoA => NAD+ + Tetradecanoyl-CoA (n-C14:0CoA)  (cytosol)
   Genes: SAAV_RS12080 or SAAV_RS00730

55. acyl-CoA dehydrogenase (hexadecanoyl-CoA), irreversible, EC 1.3.8.7, 1.3.8.8
   H+ + trans-Hexadec-2-enoyl-CoA + NADH => NAD+ + Palmitoyl-CoA (n-C16:0CoA)  (cytosol)
   Genes: SAAV_RS00730 or SAAV_RS12080

56. 10-methyl-trans-undec-2-enoyl-ACPNAD+ oxidoreductase (A-specific), EC 1.3.1.9
   10-methyl-trans-undec-2-enoyl-ACP + H+ + NADH => 10-methyl-undecanoyl-ACP + NAD+  (cytosol)
   Genes: SAAV_RS05025

57. 10-methyl-undecanoyl-ACPmalonyl-[acyl-carrier-protein] C-acyltransferase (decarboxylating), EC 2.3.1.41
   10-methyl-undecanoyl-ACP + H+ + Malonyl-[acyl-carrier protein] => 12-methyl-3-oxo-tridecanoyl-ACP + acyl carrier protein + CO2  (cytosol)
   Genes: SAAV_RS04890 and SAAV_RS04885

58. 12-methyl-3-oxo-tridecanoyl-ACPNADP+ oxidoreductase, EC 1.1.1.100
   12-methyl-3-oxo-tridecanoyl-ACP + H+ + NADPH <=> 12-methyl-3-hydroxy-tridecanoyl-ACP + NADP+  (cytosol)
   Genes: SAAV_RS06200

59. 12-methyl-trans-tridec-2-enoyl-ACPNAD+ oxidoreductase (A-specific), EC 1.3.1.9
   12-methyl-trans-tridec-2-enoyl-ACP + H+ + NADH => 12-methyl-tridecanoyl-ACP + NAD+  (cytosol)
   Genes: SAAV_RS05025

60. 12-methyl-tridecanoyl-ACPmalonyl-[acyl-carrier-protein] C-acyltransferase (decarboxylating), EC 2.3.1.41
   12-methyl-tridecanoyl-ACP + H+ + Malonyl-[acyl-carrier protein] => 14-methyl-3-oxo-pentadecanoyl-ACP + acyl carrier protein + CO2  (cytosol)
   Genes: SAAV_RS04890 and SAAV_RS04885

61. 14-methyl-3-oxo-pentadecanoyl-ACPNADP+ oxidoreductase, EC 1.1.1.100
   14-methyl-3-oxo-pentadecanoyl-ACP + H+ + NADPH <=> 14-methyl-3-hydroxy-pentadecanoyl-ACP + NADP+  (cytosol)
   Genes: SAAV_RS06200

62. 14-methyl-trans-pentadec-2-enoyl-ACPNAD+ oxidoreductase (A-specific), EC 1.3.1.9
   14-methyl-trans-pentadec-2-enoyl-ACP + H+ + NADH => 14-methyl-pentadecanoyl-ACP + NAD+  (cytosol)
   Genes: SAAV_RS05025

63. 4-methyl-trans-pent-2-enoyl-ACPNAD+ oxidoreductase (A-specific), EC 1.3.1.9
   4-methyl-trans-pent-2-enoyl-ACP + H+ + NADH => 4-methyl-pentanoyl-ACP + NAD+  (cytosol)
   Genes: SAAV_RS05025

64. 4-methyl-pentanoyl-ACPmalonyl-[acyl-carrier-protein] C-acyltransferase (decarboxylating), EC 2.3.1.41
   4-methyl-pentanoyl-ACP + H+ + Malonyl-[acyl-carrier protein] => 6-methyl-3-oxo-heptanoyl-ACP + acyl carrier protein + CO2  (cytosol)
   Genes: SAAV_RS04890 and SAAV_RS04885

65. 6-methyl-3-oxo-heptanoyl-ACPNADP+ oxidoreductase, EC 1.1.1.100
   6-methyl-3-oxo-heptanoyl-ACP + H+ + NADPH <=> 6-methyl-3-hydroxy-heptanoyl-ACP + NADP+  (cytosol)
   Genes: SAAV_RS06200

66. 6-methyl-trans-hept-2-enoyl-ACPNAD+ oxidoreductase (A-specific), EC 1.3.1.9
   6-methyl-trans-hept-2-enoyl-ACP + H+ + NADH => 6-methyl-heptanoyl-ACP + NAD+  (cytosol)
   Genes: SAAV_RS05025

67. 6-methyl-heptanoyl-ACPmalonyl-[acyl-carrier-protein] C-acyltransferase (decarboxylating), EC 2.3.1.41
   6-methyl-heptanoyl-ACP + H+ + Malonyl-[acyl-carrier protein] => 8-methyl-3-oxo-nonanoyl-ACP + acyl carrier protein + CO2  (cytosol)
   Genes: SAAV_RS04885 and SAAV_RS04890

68. 8-methyl-3-oxo-nonanoyl-ACPNADP+ oxidoreductase, EC 1.1.1.100
   8-methyl-3-oxo-nonanoyl-ACP + H+ + NADPH <=> 8-methyl-3-hydroxy-nonanoyl-ACP + NADP+  (cytosol)
   Genes: SAAV_RS06200

69. 8-methyl-trans-non-2-enoyl-ACPNAD+ oxidoreductase (A-specific), EC 1.3.1.9
   8-methyl-trans-non-2-enoyl-ACP + H+ + NADH => 8-methyl-nonanoyl-ACP + NAD+  (cytosol)
   Genes: SAAV_RS05025

70. 8-methyl-nonanoyl-ACPmalonyl-[acyl-carrier-protein] C-acyltransferase (decarboxylating), EC 2.3.1.41
   8-methyl-nonanoyl-ACP + H+ + Malonyl-[acyl-carrier protein] => 10-methyl-3-oxo-undecanoyl-ACP + acyl carrier protein + CO2  (cytosol)
   Genes: SAAV_RS04890 and SAAV_RS04885

71. 10-methyl-3-oxo-undecanoyl-ACPNADP+ oxidoreductase, EC 1.1.1.100
   10-methyl-3-oxo-undecanoyl-ACP + H+ + NADPH <=> 10-methyl-3-hydroxy-undecanoyl-ACP + NADP+  (cytosol)
   Genes: SAAV_RS06200

72. 2-Methylprop-2-enoyl-CoA (2-Methylbut-2-enoyl-CoA), EC 4.2.1.17
   2-methylcrotonoyl-CoA(4-) + H2O <=> (2S,3S)-3-hydroxy-2-methylbutanoyl-CoA(4-)  (cytosol)
   Genes: SAAV_RS01025

73. 3-hydroxyacyl-CoA dehydrogenase (2-Methylacetoacetyl-CoA), EC 1.1.1.35
   (2S,3S)-3-hydroxy-2-methylbutanoyl-CoA(4-) + NAD+ <=> 2-methylacetoacetyl-CoA(4-) + H+ + NADH  (cytosol)
   Genes: (SAAV_RS01025 or SAAV_RS12405) and SAAV_RS01025

74. Fatty-Acid- Coenzyme A Ligase (Tetradecanoate), EC 6.2.1.3
   ATP + CoA + tetradecanoate (n-C14:0) => AMP + Diphosphate + Tetradecanoyl-CoA (n-C14:0CoA)  (cytosol)
   Genes: SAAV_RS02790 or SAAV_RS00750 or SAAV_RS01035

75. C160 Fatty Acid Activation, EC 6.2.1.3
   ATP + CoA + Hexadecanoate (n-C16:0) => AMP + Palmitoyl-CoA (n-C16:0CoA) + Diphosphate  (cytosol)
   Genes: SAAV_RS01035 or SAAV_RS00750 or SAAV_RS02790

76. Fatty-Acid- Coenzyme A Ligase (Hexadecenoate)
   ATP + CoA + Hexadecenoate (n-C16:1) <=> AMP + Hexadecenoyl-CoA (n-C16:1CoA) + Diphosphate  (cytosol)
   Genes: SAAV_RS00750 or SAAV_RS01035 or SAAV_RS02790

77. C180 Fatty Acid Activation, EC 6.2.1.3
   ATP + CoA + octadecanoate (n-C18:0) => AMP + Diphosphate + Stearoyl-CoA (n-C18:0CoA)  (cytosol)
   Genes: SAAV_RS02790 or SAAV_RS01035 or SAAV_RS00750

78. C181 Fatty Acid Activation, EC 6.2.1.3
   ATP + CoA + octadecenoate (n-C18:1) => AMP + Octadecenoyl-CoA (n-C18:1CoA) + Diphosphate  (cytosol)
   Genes: SAAV_RS02790 or SAAV_RS01035 or SAAV_RS00750

79. fatty-acid--CoA ligase (ANTEISO15), EC 6.2.1.3
   ATP + CoA + Fatty acid (Anteiso-C15:0) <=> fa4coa,Anteiso-C15:0 CoA Anteisopentadecanoyl-CoA + AMP + Diphosphate  (cytosol)
   Genes: SAAV_RS01035 or SAAV_RS00750 or SAAV_RS02790

80. fatty-acid--CoA ligase (ANTEISO17), EC 6.2.1.3
   ATP + CoA + Fatty acid (Anteiso-C17:0) <=> fa12coa,Anteiso-C17:0 CoA Anteisoheptadecanoyl-CoA + AMP + Diphosphate  (cytosol)
   Genes: SAAV_RS01035 or SAAV_RS00750 or SAAV_RS02790

81. fatty-acid--CoA ligase (ISO14), EC 6.2.1.3
   ATP + CoA + Fatty acid (Iso-C14:0) <=> AMP + fa1coa,Iso-C14:0 CoA Isotetradecanoyl-CoA + Diphosphate  (cytosol)
   Genes: SAAV_RS02790 or SAAV_RS01035 or SAAV_RS00750

82. fatty-acid--CoA ligase (ISO15), EC 6.2.1.3
   ATP + CoA + Fatty acid (Iso-C15:0) <=> AMP + fa3coa,Iso-C15:0 CoA Isopentadecanoyl-CoA + Diphosphate  (cytosol)
   Genes: SAAV_RS01035 or SAAV_RS00750 or SAAV_RS02790

83. fatty-acid--CoA ligase (ISO16), EC 6.2.1.3
   ATP + CoA + Fatty acid (iso-C16:0) <=> AMP + fa6coa,Iso-C16:0 CoA Isohexadecanoyl-CoA + Diphosphate  (cytosol)
   Genes: SAAV_RS02790 or SAAV_RS01035 or SAAV_RS00750

84. fatty-acid--CoA ligase (ISO17), EC 6.2.1.3
   ATP + CoA + Fatty acid (Iso-C17:0) <=> AMP + fa11coa, Iso-C17:0 CoA Isoheptadecanoyl-CoA + Diphosphate  (cytosol)
   Genes: SAAV_RS01035 or SAAV_RS00750 or SAAV_RS02790

85. 3-hydroxyacyl-CoA dehydrogenase (acetoacetyl-CoA), EC 1.1.1.35
   Acetoacetyl-CoA + H+ + NADH <=> (S)-3-hydroxybutanoyl-CoA(4-) + NAD+  (cytosol)
   Genes: SAAV_RS01025 and (SAAV_RS12405 or SAAV_RS01025)

86. 3-hydroxyacyl-CoA dehydrogenase (3-oxohexanoyl-CoA), EC 1.1.1.35
   3-Oxohexanoyl-CoA + H+ + NADH <=> (S)-3-Hydroxyhexanoyl-CoA + NAD+  (cytosol)
   Genes: (SAAV_RS01025 or SAAV_RS12405) and SAAV_RS01025

87. 3-hydroxyacyl-CoA dehydrogenase (3-oxooctanoyl-CoA), EC 1.1.1.35
   3-Oxooctanoyl-CoA + H+ + NADH <=> (S)-3-Hydroxyoctanoyl-CoA + NAD+  (cytosol)
   Genes: SAAV_RS01025 and (SAAV_RS12405 or SAAV_RS01025)

88. 3-hydroxyacyl-CoA dehydrogenase (3-oxodecanoyl-CoA), EC 1.1.1.35
   3-Oxodecanoyl-CoA + H+ + NADH <=> (S)-3-Hydroxydecanoyl-CoA + NAD+  (cytosol)
   Genes: SAAV_RS01025 and (SAAV_RS01025 or SAAV_RS12405)

89. 3-hydroxyacyl-CoA dehydrogenase (3-oxododecanoyl-CoA), EC 1.1.1.35
   3-Oxododecanoyl-CoA + H+ + NADH <=> (S)-3-Hydroxydodecanoyl-CoA + NAD+  (cytosol)
   Genes: SAAV_RS01025 and (SAAV_RS01025 or SAAV_RS12405)

90. 3-hydroxyacyl-CoA dehydrogenase (3-oxotetradecanoyl-CoA), EC 1.1.1.35
   3-Oxotetradecanoyl-CoA + H+ + NADH <=> (S)-3-Hydroxytetradecanoyl-CoA + NAD+  (cytosol)
   Genes: SAAV_RS01025 and (SAAV_RS12405 or SAAV_RS01025)

91. 3-hydroxyacyl-CoA dehydrogenase (3-oxohexadecanoyl-CoA), EC 1.1.1.35
   3-oxopalmitoyl-CoA(4-) + H+ + NADH <=> (S)-3-Hydroxyhexadecanoyl-CoA + NAD+  (cytosol)
   Genes: (SAAV_RS12405 or SAAV_RS01025) and SAAV_RS01025

92. 3-hydroxyadipyl-CoA dehydrogenase (NADH), EC 1.1.1.35
   (3S)-3-Hydroxyadipyl-CoA + NAD+ => H+ + NADH + 3-Oxoadipyl-CoA  (cytosol)
   Genes: (SAAV_RS12405 or SAAV_RS01025) and SAAV_RS01025

93. beta-ketoacyl-ACP synthase, EC 2.3.1.41
   Acetyl-ACP + H+ + Malonyl-[acyl-carrier protein] => acyl carrier protein + Acetoacetyl-ACP + CO2  (cytosol)
   Genes: SAAV_RS04885 and SAAV_RS04890

94. 3-oxoacyl-[acyl-carrier-protein] reductase (n-C4:0), EC 1.1.1.100
   Acetoacetyl-ACP + H+ + NADPH <=> (3R)-3-Hydroxyacyl-[acyl-carrier protein] + NADP+  (cytosol)
   Genes: SAAV_RS06200

95. 3-hydroxyacyl-[acyl-carrier-protein] dehydratase (n-C4:0), EC 4.2.1.59
   (3R)-3-Hydroxyacyl-[acyl-carrier protein] => But-2-enoyl-[acyl-carrier protein] + H2O  (cytosol)

96. enoyl-[acyl-carrier-protein] reductase (NADH) (n-C4:0), EC 1.3.1.9
   But-2-enoyl-[acyl-carrier protein] + H+ + NADH => Butyryl-ACP (n-C4:0ACP) + NAD+  (cytosol)
   Genes: SAAV_RS05025

97. 3-oxoacyl-[acyl-carrier-protein] synthase (n-C6:0), EC 2.3.1.41
   Butyryl-ACP (n-C4:0ACP) + H+ + Malonyl-[acyl-carrier protein] => 3-Oxohexanoyl-[acyl-carrier protein] + acyl carrier protein + CO2  (cytosol)
   Genes: SAAV_RS04885 and SAAV_RS04890

98. 3-oxoacyl-[acyl-carrier-protein] reductase (n-C6:0), EC 1.1.1.100
   3-Oxohexanoyl-[acyl-carrier protein] + H+ + NADPH <=> (R)-3-Hydroxyhexanoyl-[acyl-carrier protein] + NADP+  (cytosol)
   Genes: SAAV_RS06200

99. 3-hydroxyacyl-[acyl-carrier-protein] dehydratase (n-C6:0), EC 4.2.1.59
   (R)-3-Hydroxyhexanoyl-[acyl-carrier protein] => H2O + trans-Hex-2-enoyl-[acyl-carrier protein]  (cytosol)

100. enoyl-[acyl-carrier-protein] reductase (NADH) (n-C6:0), EC 1.3.1.9
   H+ + NADH + trans-Hex-2-enoyl-[acyl-carrier protein] => Hexanoyl-ACP (n-C6:0ACP) + NAD+  (cytosol)
   Genes: SAAV_RS05025

101. 3-oxoacyl-[acyl-carrier-protein] synthase (n-C8:0), EC 2.3.1.41
   H+ + Hexanoyl-ACP (n-C6:0ACP) + Malonyl-[acyl-carrier protein] => 3-Oxooctanoyl-[acyl-carrier protein] + acyl carrier protein + CO2  (cytosol)
   Genes: SAAV_RS04890 and SAAV_RS04885

102. 3-oxoacyl-[acyl-carrier-protein] reductase (n-C8:0), EC 1.1.1.100
   3-Oxooctanoyl-[acyl-carrier protein] + H+ + NADPH <=> (R)-3-Hydroxyoctanoyl-[acyl-carrier protein] + NADP+  (cytosol)
   Genes: SAAV_RS06200

103. 3-hydroxyacyl-[acyl-carrier-protein] dehydratase (n-C8:0), EC 4.2.1.59
   (R)-3-Hydroxyoctanoyl-[acyl-carrier protein] => H2O + trans-Oct-2-enoyl-[acyl-carrier protein]  (cytosol)

104. enoyl-[acyl-carrier-protein] reductase (NADH) (n-C8:0), EC 1.3.1.9
   H+ + NADH + trans-Oct-2-enoyl-[acyl-carrier protein] => NAD+ + Octanoyl-ACP (n-C8:0ACP)  (cytosol)
   Genes: SAAV_RS05025

105. 3-oxoacyl-[acyl-carrier-protein] synthase (n-C10:0), EC 2.3.1.41
   H+ + Malonyl-[acyl-carrier protein] + Octanoyl-ACP (n-C8:0ACP) => 3-Oxodecanoyl-[acyl-carrier protein] + acyl carrier protein + CO2  (cytosol)
   Genes: SAAV_RS04890 and SAAV_RS04885

106. 3-oxoacyl-[acyl-carrier-protein] reductase (n-C10:0), EC 1.1.1.100
   3-Oxodecanoyl-[acyl-carrier protein] + H+ + NADPH <=> (R)-3-Hydroxydecanoyl-[acyl-carrier protein] + NADP+  (cytosol)
   Genes: SAAV_RS06200

107. 3-hydroxyacyl-[acyl-carrier-protein] dehydratase (n-C10:0), EC 4.2.1.59
   (R)-3-Hydroxydecanoyl-[acyl-carrier protein] => H2O + trans-Dec-2-enoyl-[acyl-carrier protein]  (cytosol)

108. enoyl-[acyl-carrier-protein] reductase (NADH) (n-C10:0), EC 1.3.1.9
   H+ + NADH + trans-Dec-2-enoyl-[acyl-carrier protein] => Decanoyl-ACP (n-C10:0ACP) + NAD+  (cytosol)
   Genes: SAAV_RS05025

109. 3-oxoacyl-[acyl-carrier-protein] synthase (n-C12:0), EC 2.3.1.41
   Decanoyl-ACP (n-C10:0ACP) + H+ + Malonyl-[acyl-carrier protein] => 3-Oxododecanoyl-[acyl-carrier protein] + acyl carrier protein + CO2  (cytosol)
   Genes: SAAV_RS04890 and SAAV_RS04885

110. 3-oxoacyl-[acyl-carrier-protein] reductase (n-C12:0), EC 1.1.1.100
   3-Oxododecanoyl-[acyl-carrier protein] + H+ + NADPH <=> (R)-3-Hydroxydodecanoyl-[acyl-carrier protein] + NADP+  (cytosol)
   Genes: SAAV_RS06200

111. 3-hydroxyacyl-[acyl-carrier-protein] dehydratase (n-C12:0), EC 4.2.1.59
   (R)-3-Hydroxydodecanoyl-[acyl-carrier protein] => H2O + trans-Dodec-2-enoyl-[acyl-carrier protein]  (cytosol)

112. enoyl-[acyl-carrier-protein] reductase (NADH) (n-C12:0), EC 1.3.1.9
   H+ + NADH + trans-Dodec-2-enoyl-[acyl-carrier protein] => Dodecanoyl-ACP (n-C12:0ACP) + NAD+  (cytosol)
   Genes: SAAV_RS05025

113. 3-oxoacyl-[acyl-carrier-protein] synthase (n-C14:0), EC 2.3.1.41
   Dodecanoyl-ACP (n-C12:0ACP) + H+ + Malonyl-[acyl-carrier protein] => 3-Oxotetradecanoyl-[acyl-carrier protein] + acyl carrier protein + CO2  (cytosol)
   Genes: SAAV_RS04885 and SAAV_RS04890

114. 3-oxoacyl-[acyl-carrier-protein] reductase (n-C14:0), EC 1.1.1.100
   3-Oxotetradecanoyl-[acyl-carrier protein] + H+ + NADPH <=> (R)-3-Hydroxytetradecanoyl-[acyl-carrier protein] + NADP+  (cytosol)
   Genes: SAAV_RS06200

115. 3-hydroxyacyl-[acyl-carrier-protein] dehydratase (n-C14:0), EC 4.2.1.59
   (R)-3-Hydroxytetradecanoyl-[acyl-carrier protein] => H2O + trans-Tetradec-2-enoyl-[acyl-carrier protein]  (cytosol)

116. enoyl-[acyl-carrier-protein] reductase (NADH) (n-C14:0), EC 1.3.1.9
   H+ + NADH + trans-Tetradec-2-enoyl-[acyl-carrier protein] => Myristoyl-ACP (n-C14:0ACP) + NAD+  (cytosol)
   Genes: SAAV_RS05025

117. 3-oxoacyl-[acyl-carrier-protein] synthase (n-C16:0), EC 2.3.1.41
   H+ + Malonyl-[acyl-carrier protein] + Myristoyl-ACP (n-C14:0ACP) => 3-Oxohexadecanoyl-[acyl-carrier protein] + acyl carrier protein + CO2  (cytosol)
   Genes: SAAV_RS04885 and SAAV_RS04890

118. 3-oxoacyl-[acyl-carrier-protein] reductase (n-C16:0), EC 1.1.1.100
   3-Oxohexadecanoyl-[acyl-carrier protein] + H+ + NADPH <=> R-3-hydroxypalmitoyl-[acyl-carrier protein] + NADP+  (cytosol)
   Genes: SAAV_RS06200

119. 3-hydroxyacyl-[acyl-carrier-protein] dehydratase (n-C16:0), EC 4.2.1.59
   R-3-hydroxypalmitoyl-[acyl-carrier protein] => H2O + trans-Hexadec-2-enoyl-[acyl-carrier protein]  (cytosol)

120. enoyl-[acyl-carrier-protein] reductase (NADH) (n-C16:0), EC 1.3.1.9
   H+ + NADH + trans-Hexadec-2-enoyl-[acyl-carrier protein] => NAD+ + Palmitoyl-ACP (n-C16:0ACP)  (cytosol)
   Genes: SAAV_RS05025

121. 3-oxoacyl-[acyl-carrier-protein] synthase (n-C18:0), EC 2.3.1.41
   H+ + Malonyl-[acyl-carrier protein] + Palmitoyl-ACP (n-C16:0ACP) => 3-Oxooctadecanoyl-[acyl-carrier protein] + acyl carrier protein + CO2  (cytosol)
   Genes: SAAV_RS04890 and SAAV_RS04885

122. 3-oxoacyl-[acyl-carrier-protein] reductase (n-C18:0), EC 1.1.1.100
   3-Oxooctadecanoyl-[acyl-carrier protein] + H+ + NADPH <=> (R)-3-Hydroxyoctadecanoyl-[acyl-carrier protein] + NADP+  (cytosol)
   Genes: SAAV_RS06200

123. 3-hydroxyacyl-[acyl-carrier-protein] dehydratase (n-C18:0), EC 4.2.1.59
   (R)-3-Hydroxyoctadecanoyl-[acyl-carrier protein] => H2O + trans-octadec-2-enoyl-[acyl-carrier protein]  (cytosol)

124. enoyl-[acyl-carrier-protein] reductase (NADH) (n-C18:0), EC 1.3.1.9
   H+ + NADH + trans-octadec-2-enoyl-[acyl-carrier protein] => NAD+ + Octadecanoyl-ACP (n-C18:0ACP)  (cytosol)
   Genes: SAAV_RS05025

Genes: SAAV_RS06200, SAAV_RS04890, SAAV_RS04885, SAAV_RS00730, SAAV_RS12080, SAAV_RS05025, SAAV_RS01025, SAAV_RS02790, SAAV_RS00750, SAAV_RS01035, SAAV_RS12405